One subsystem of 2702.167 (emmamglass/Gardnerella_Pangenome), a genome-scale metabolic model of Gardnerella vaginalis: 6 reactions and 5 genes.
The model file names no subsystems; reactions are grouped by the subsystem or pathway that their identifiers have in BiGG, VMH, KEGG or MetaCyc, so a group may be only a fragment of its pathway.
The model names genes by KEGG entries, such as gvg:HMPREF0421_20441. These are probably homologs, not this organism's own genes.

reaction | equation | compartment | EC | gene rule | PMID
6-Methylthiopurine 5'-Monophosphate Ribonucleotide:Diphosphate Phospho-D-Ribosyltransferase | 6-Methylmercaptopurine + PRPP <-> 6-Methylthioinosine-5'-monophosphate + PPi + H+ | cytosol | 2.4.2.8 | gvg:HMPREF0421_20441 | -
6-Thioinosine 5'-Monophosphate:Diphosphate Phospho-D-Ribosyltransferase | Mercaptopurine + PRPP <-> 6-Thioinosine 5'-monophosphate + PPi + H+ | cytosol | 2.4.2.8 | gvg:HMPREF0421_20441 | -
6-thioinosine 5'-monophosphate:NAD+ oxidoreductase | 6-Thioinosine 5'-monophosphate + H2O + NAD <-> 6-Thioxanthine 5'-monophosphate + NADH + H+ | cytosol | 1.1.1.205 | gvg:HMPREF0421_20943 or gvh:HMPREF9231_0768 | -
6-Thioxanthine 5'-Monophosphate:L-Glutamine Amido-Ligase (Amp-Forming) | 6-Thioxanthine 5'-monophosphate + H2O + ATP + L-Glutamine <-> 6-Thioguanosine monophosphate + PPi + AMP + L-Glutamate + 3 H+ | cytosol | 6.3.5.2 | gvh:HMPREF9231_0973 | -
6-Thioguanosine Monophosphate:Diphosphate Phospho-D-Ribosyltransferase | Thioguanine + PRPP <-> PPi + H+ + 6-Thioguanosine monophosphate | cytosol | 2.4.2.8 | gvg:HMPREF0421_20441 | -
5-fluorouridine:phosphate alpha-D-ribosyltransferase | 5-FU + Ribose 1-phosphate -> 5-Fluorouridine + Phosphate | cytosol | 2.4.2.3 | atm:ANT_25940 | -

Genes: gvh:HMPREF9231_0973, gvg:HMPREF0421_20943, gvh:HMPREF9231_0768, gvg:HMPREF0421_20441, atm:ANT_25940

Subsystem: Drug metabolism - other enzymes